Glyoxylate and dicarboxylate metabolism in an organism or community that the file does not name
Subsystem of W291_S157.asm1 (Gibbons-Lab/2023_cdiff_venturelli), a genome-scale metabolic model of an organism or community that the file does not name. It holds 4 reactions and 5 genes.
The model file names no subsystems; reactions are grouped by the subsystem or pathway that their identifiers have in BiGG, VMH, KEGG or MetaCyc, so a group may be only a fragment of its pathway.

1. Glycolate oxidase, EC 1.1.3.15
   Glycolate + O2 => Glyoxylate + Hydrogen peroxide  (cytosol)
   Genes: W291_S157_k141_139_62

2. Serine-glyoxilate aminotransferase, EC 2.6.1.45
   Glyoxylate + L-Serine <=> Glycine + Hydroxypyruvate  (cytosol)
   Genes: W291_S157_k141_97_40

3. (3R)-3-Hydroxybutanoyl-CoA hydro-lyase, EC 4.2.1.55
   (R)-3-Hydroxybutyryl-CoA <=> Crotonoyl-CoA + H2O  (cytosol)
   Genes: W291_S157_k141_139_176 or W291_S157_k141_93_16

4. Tartronate semialdehyde reductase (NADP)
   2-Hydroxy-3-oxopropanoate + H+ + Nicotinamide adenine dinucleotide phosphate - reduced => (R)-Glycerate + Nicotinamide adenine dinucleotide phosphate  (cytosol)
   Genes: W291_S157_k141_142_311

Genes: W291_S157_k141_139_62, W291_S157_k141_139_176, W291_S157_k141_93_16, W291_S157_k141_97_40, W291_S157_k141_142_311